16bestgem Thalassiosira pseudonana: heme b biosynthesis II (oxygen-independent)
Organism: Thalassiosira pseudonana
3 reactions and 10 genes.

1. Protoporphyrin ferro-lyase (PROTOHEMEFERROCHELAT-RXN)
   protoheme + 2 H+ ⇌ protoporphyrin IX + Fe2+  (cytosol)
   Genes: (THAPSDRAFT_24601 and THAPSDRAFT_24431) or (THAPSDRAFT_270314) or (THAPSDRAFT_268256)

2. uroporphyrinogen III decarboxylase (UROGENDECARBOX-RXN)
   uroporphyrinogen-III + 4 H+ → coproporphyrinogen III + 4 CO2  (cytosol)
   Genes: (THAPSDRAFT_bd1150 and THAPSDRAFT_3974) or (THAPSDRAFT_270346) or (THAPSDRAFT_719) or (THAPSDRAFT_9021)

3. coproporphyrinogen-III:S-adenosyl-L-methionine (HEMN-RXN)
   2 S-adenosyl-L-methionine + coproporphyrinogen III → protoporphyrinogen IX + 2 CO2 + 2 L-methionine + 2 5'-deoxyadenosine  (cytosol)
   Genes: THAPSDRAFT_260604

Genes: THAPSDRAFT_260604, THAPSDRAFT_24601, THAPSDRAFT_24431, THAPSDRAFT_270314, THAPSDRAFT_268256, THAPSDRAFT_bd1150, THAPSDRAFT_3974, THAPSDRAFT_270346, THAPSDRAFT_719, THAPSDRAFT_9021